One subsystem of P3_A9 (Mvgnu/glyclact), a genome-scale metabolic model of an organism or community that the file does not name: 3 reactions and 1 gene.
The model file names no subsystems; reactions are grouped by the subsystem or pathway that their identifiers have in BiGG, VMH, KEGG or MetaCyc, so a group may be only a fragment of its pathway.

- H2O + O2 + Phenethylamine => Hydrogen peroxide + Ammonium + Phenylacetaldehyde in the cytosol. Phenethylamine oxidase (EC 1.4.3.21, 1.4.3.22, 1.4.3.4, 1.4.3.6), no gene assigned.
- Hydrogen + O2 + Phenylacetyl-CoA => 1,2-Dihydroxy-1,2-dihydrophenylacetyl-CoA in the cytosol. Phenylacetyl-CoA oxygenase/reductase, no gene assigned.
- FAD + H2O + D-phenylalanine + 2 H+ => FADH2 + Ammonium + Phenylpyruvate in the cytosol. D Amino acid dehydrogenase  phe D, encoded by IEIDKBMP_02943.

Subsystem: Phenylalanine metabolism